A KEGG organism pathway
Organism: Bacillus spizizenii TU-B-10 (Prokaryotes > Bacteria > Bacilli > Bacillus)
Genes are placed on KEGG's reference pathway by orthology. The organism may not use every step.

Reaction sequence 1 (genes listed for only part of it):
Step 1: GTP => Formamidopyrimidine nucleoside triphosphate. GTP + H2O <=> Formamidopyrimidine nucleoside triphosphate (R00428, EC 3.5.4.16). Catalysed by GTP cyclohydrolase IA: folE (GYO_2506); GTP cyclohydrolase IB: GYO_0541.
Step 2: Formamidopyrimidine nucleoside triphosphate => 2,5-Diaminopyrimidine nucleoside triphosphate. Formamidopyrimidine nucleoside triphosphate + H2O <=> 2,5-Diaminopyrimidine nucleoside triphosphate + Formate (R05046, EC 3.5.4.16). Catalysed by GTP cyclohydrolase IA: folE; GTP cyclohydrolase IB: GYO_0541.
Step 3: 2,5-Diaminopyrimidine nucleoside triphosphate <=> 2,5-Diamino-6-(5'-triphosphoryl-3',4'-trihydroxy-2'-oxopentyl)-amino-4-oxopyrimidine (R05048, EC 3.5.4.16). Catalysed by GTP cyclohydrolase IA: folE; GTP cyclohydrolase IB: GYO_0541.
Step 4: 2,5-Diamino-6-(5'-triphosphoryl-3',4'-trihydroxy-2'-oxopentyl)-amino-4-oxopyrimidine => 7,8-Dihydroneopterin 3'-triphosphate. 7,8-Dihydroneopterin 3'-triphosphate + H2O <=> 2,5-Diamino-6-(5'-triphosphoryl-3',4'-trihydroxy-2'-oxopentyl)-amino-4-oxopyrimidine (R04639, EC 3.5.4.16). Catalysed by GTP cyclohydrolase IA: folE; GTP cyclohydrolase IB: GYO_0541.
Step 5: 7,8-Dihydroneopterin 3'-triphosphate => Dihydroneopterin phosphate. Reaction R04638. No gene is listed for this step.
Step 6: Dihydroneopterin phosphate => 7,8-Dihydroneopterin. Reaction R04621. No gene is listed for this step.
- Alternative to steps 5-6: 7,8-Dihydroneopterin 3'-triphosphate => 7,8-Dihydroneopterin. 7,8-Dihydroneopterin 3'-triphosphate + 3 H2O <=> 7,8-Dihydroneopterin + 3 Orthophosphate (R04620, EC 3.1.3.1). Catalysed by alkaline phosphatase: phoB (GYO_0832), GYO_1229; alkaline phosphatase D: GYO_0463.
Step 7: 7,8-Dihydroneopterin => 6-(Hydroxymethyl)-7,8-dihydropterin. 7,8-Dihydroneopterin <=> Glycolaldehyde + 6-(Hydroxymethyl)-7,8-dihydropterin (R03504, EC 4.1.2.25). Catalysed by 7,8-dihydroneopterin aldolase/epimerase/oxygenase: folB (GYO_0092).
Step 8: 6-(Hydroxymethyl)-7,8-dihydropterin => 6-Hydroxymethyl-7,8-dihydropterin diphosphate. ATP + 6-(Hydroxymethyl)-7,8-dihydropterin <=> AMP + 6-Hydroxymethyl-7,8-dihydropterin diphosphate (R03503, EC 2.7.6.3). Catalysed by 2-amino-4-hydroxy-6-hydroxymethyldihydropteridine diphosphokinase: folK (GYO_0093).
Step 9: From the product of step 7: 6-(Hydroxymethyl)-7,8-dihydropterin => Dihydropteroate. 6-(Hydroxymethyl)-7,8-dihydropterin + 4-Aminobenzoate <=> Dihydropteroate + H2O (R03066, EC 2.5.1.15). Catalysed by dihydropteroate synthase: folP (GYO_0091).
Step 10: From the product of step 8: 6-Hydroxymethyl-7,8-dihydropterin diphosphate => Dihydropteroate. 6-Hydroxymethyl-7,8-dihydropterin diphosphate + 4-Aminobenzoate <=> Diphosphate + Dihydropteroate (R03067, EC 2.5.1.15). Catalysed by dihydropteroate synthase: folP.
Step 11: Dihydropteroate => Dihydrofolate. ATP + Dihydropteroate + L-Glutamate <=> ADP + Orthophosphate + Dihydrofolate (R02237, EC 6.3.2.12, 6.3.2.17). Catalysed by dihydrofolate synthase / folylpolyglutamate synthase: GYO_3051.
Step 12: Dihydrofolate <=> Tetrahydrofolate. Tetrahydrofolate + NAD+ <=> Dihydrofolate + NADH + H+ (R00936, EC 1.5.1.3). Catalysed by dihydrofolate reductase: GYO_2404. Alternatively: Tetrahydrofolate + NADP+ <=> Dihydrofolate + NADPH + H+ (R00939, EC 1.5.1.3). Catalysed by dihydrofolate reductase: GYO_2404.

Reaction sequence 2:
Step 1: GTP => Formamidopyrimidine nucleoside triphosphate. Reaction R00428 (folE, GYO_0541), as in step 1 of reaction sequence 1.
Step 2: Formamidopyrimidine nucleoside triphosphate => 2,5-Diaminopyrimidine nucleoside triphosphate. Reaction R05046 (folE, GYO_0541), as in step 2 of reaction sequence 1.
Step 3: 2,5-Diaminopyrimidine nucleoside triphosphate => 2,5-Diamino-6-(5'-triphosphoryl-3',4'-trihydroxy-2'-oxopentyl)-amino-4-oxopyrimidine. Reaction R05048 (folE, GYO_0541), as in step 3 of reaction sequence 1.
Step 4: 2,5-Diamino-6-(5'-triphosphoryl-3',4'-trihydroxy-2'-oxopentyl)-amino-4-oxopyrimidine => 7,8-Dihydroneopterin 3'-triphosphate. Reaction R04639 (folE, GYO_0541), as in step 4 of reaction sequence 1.
Step 5: 7,8-Dihydroneopterin 3'-triphosphate => 6-Carboxy-5,6,7,8-tetrahydropterin. 7,8-Dihydroneopterin 3'-triphosphate + H2O <=> 6-Carboxy-5,6,7,8-tetrahydropterin + Acetaldehyde + Triphosphate (R09959, EC 4.1.2.50). Catalysed by 6-pyruvoyltetrahydropterin/6-carboxytetrahydropterin synthase: queD (GYO_1702).
Step 6: 6-Carboxy-5,6,7,8-tetrahydropterin => 7-Carboxy-7-carbaguanine. 6-Carboxy-5,6,7,8-tetrahydropterin <=> 7-Carboxy-7-carbaguanine + Ammonia (R10002, EC 4.3.99.3). Catalysed by 7-carboxy-7-deazaguanine synthase: queE (GYO_1703).
Step 7: 7-Carboxy-7-carbaguanine => 7-Cyano-7-carbaguanine. 2 ATP + Ammonia + 7-Carboxy-7-carbaguanine <=> 2 AMP + 2 Diphosphate + 7-Cyano-7-carbaguanine (R09978, EC 6.3.4.20). Catalysed by 7-cyano-7-deazaguanine synthase: GYO_1701.
Step 8: 7-Cyano-7-carbaguanine => 7-Aminomethyl-7-carbaguanine. 7-Aminomethyl-7-carbaguanine + 2 NADP+ <=> 7-Cyano-7-carbaguanine + 2 NADPH + 2 H+ (R07605, EC 1.7.1.13). Catalysed by 7-cyano-7-deazaguanine reductase: queF (GYO_1704).

Further reactions:
- GTP => 2,5-Diamino-6-(5-phospho-D-ribosylamino)pyrimidin-4(3H)-one. GTP + 4 H2O <=> Formate + 2,5-Diamino-6-(5-phospho-D-ribosylamino)pyrimidin-4(3H)-one + 2 Orthophosphate (R00425, EC 3.5.4.25). Catalysed by 3,4-dihydroxy 2-butanone 4-phosphate synthase / GTP cyclohydrolase II: ribA (GYO_2559).
- 7,8-Dihydroneopterin 3'-triphosphate => 6-Pyruvoyltetrahydropterin. 7,8-Dihydroneopterin 3'-triphosphate <=> 6-Pyruvoyltetrahydropterin + Triphosphate (R04286, EC 4.2.3.12). Catalysed by 6-pyruvoyltetrahydropterin/6-carboxytetrahydropterin synthase: queD.
- GTP => (8S)-3',8-Cyclo-7,8-dihydroguanosine 5'-triphosphate. GTP + S-Adenosyl-L-methionine + Reduced acceptor <=> (8S)-3',8-Cyclo-7,8-dihydroguanosine 5'-triphosphate + 5'-Deoxyadenosine + L-Methionine + Acceptor (R09394, EC 4.1.99.22). Catalysed by GTP 3',8-cyclase: moaA (GYO_4041).
- (8S)-3',8-Cyclo-7,8-dihydroguanosine 5'-triphosphate => Precursor Z. (8S)-3',8-Cyclo-7,8-dihydroguanosine 5'-triphosphate + H2O <=> Precursor Z + Diphosphate (R11372, EC 4.6.1.17). Catalysed by cyclic pyranopterin monophosphate synthase: moaC (GYO_0860).
- 7,8-Dihydroneopterin => 7,8-Dihydroxanthopterin. 7,8-Dihydroneopterin + Oxygen <=> 7,8-Dihydroxanthopterin + Formate + Glycolaldehyde (R11037, EC 1.13.11.81). Catalysed by 7,8-dihydroneopterin aldolase/epimerase/oxygenase: folB.
- 7,8-Dihydroneopterin <=> 7,8-Dihydromonapterin (R11073, EC 5.1.99.8). Catalysed by 7,8-dihydroneopterin aldolase/epimerase/oxygenase: folB.
- Dihydrofolate <=> Folate. Dihydrofolate + NAD+ <=> Folate + NADH + H+ (R02235, EC 1.5.1.3). Catalysed by dihydrofolate reductase: GYO_2404.
- Folate => Tetrahydrofolate. Tetrahydrofolate + 2 NAD+ <=> Folate + 2 NADH + 2 H+ (R00937, EC 1.5.1.3). Catalysed by dihydrofolate reductase: GYO_2404.
- Tetrahydrofolate <=> THF-L-glutamate. ATP + Tetrahydrofolate + L-Glutamate <=> ADP + Orthophosphate + THF-L-glutamate (R00942, EC 6.3.2.17). Catalysed by dihydrofolate synthase / folylpolyglutamate synthase: GYO_3051.
- Folate => Tetrahydrofolate. Tetrahydrofolate + 2 NADP+ <=> Folate + 2 NADPH + 2 H+ (R00940, EC 1.5.1.3). Catalysed by dihydrofolate reductase: GYO_2404.
- Dihydrofolate <=> Folate. Dihydrofolate + NADP+ <=> Folate + NADPH + H+ (R02236, EC 1.5.1.3). Catalysed by dihydrofolate reductase: GYO_2404.
- 7,8-Dihydrobiopterin => Tetrahydrobiopterin. Tetrahydrobiopterin + NADP+ <=> 7,8-Dihydrobiopterin + NADPH + H+ (R11765, EC 1.5.1.3). Catalysed by dihydrofolate reductase: GYO_2404.
- 4-Amino-4-deoxychorismate => 4-Aminobenzoate. 4-Amino-4-deoxychorismate <=> 4-Aminobenzoate + Pyruvate (R05553, EC 4.1.3.38). Catalysed by 4-amino-4-deoxychorismate lyase: GYO_0090.
- Chorismate => 4-Amino-4-deoxychorismate. Chorismate + 2 L-Glutamine + H2O <=> 4-Amino-4-deoxychorismate + 2 L-Glutamate + Ammonia (R12939, EC 2.6.1.123). Catalysed by 4-amino-4-deoxychorismate synthase (2-amino-4-deoxychorismate-forming) component II: pabA (GYO_0089).
- THF-polyglutamate <=> THF-polyglutamate. ATP + THF-polyglutamate(n) + L-Glutamate <=> ADP + Orthophosphate + THF-polyglutamate(n+1) (R04241, EC 6.3.2.17). Catalysed by dihydrofolate synthase / folylpolyglutamate synthase: GYO_3051.

Other genes on the map:
- [EC:3.1.3.1]

This pathway is Folate biosynthesis - Bacillus spizizenii TU-B-10.
KEGG pathway bst00790
Class: Metabolism > Metabolism of cofactors and vitamins

Modules complete in this genome:
- Tetrahydrofolate biosynthesis, GTP => THF (M00126)
- Molybdenum cofactor biosynthesis, GTP => molybdenum cofactor (M00880)
- PreQ1 biosynthesis, GTP => 7-Aminomethyl-7-deazaguanine (M00988)
